Energy Production and Conversion in an organism or community that the file does not name
Subsystem of SRR9220554.asm1 (Gibbons-Lab/2021_microbiome_course_data), a genome-scale metabolic model of an organism or community that the file does not name. It holds 3 reactions and 1 gene.
The model file names no subsystems; reactions are grouped by the subsystem or pathway that their identifiers have in BiGG, VMH, KEGG or MetaCyc, so a group may be only a fragment of its pathway.

reaction | equation | compartment | EC | gene rule | PMID
Acetolactate synthase | H+ + Pyruvate + Thiamine diphosphate → CO2 + Hydroxy ethyl Thiamin diphosphate | cytosol | 2.2.1.6 | - | -
FADH2 dehydrogenase (menaquinone 7 as acceptor) | Flavin adenine dinucleotide reduced + Menaquinone 7 → Flavin adenine dinucleotide oxidized + Menaquinol 7 | cytosol | - | - | -
Glyceraldehyde-3-phosphate dehydrogenase | Glyceraldehyde 3-phosphate + Nicotinamide adenine dinucleotide + Phosphate → 3-Phospho-D-glyceroyl phosphate + Nicotinamide adenine dinucleotide - reduced + H+ | cytosol | - | k141_22_327 | -